Lahtvee2016 - Automatically generated model for S. cerevisiae - temp36_2 (BioModels MODEL1511100026): Pyruvate metabolism
Organism: Saccharomyces cerevisiae
8 reactions.

reaction | equation | compartment | EC | gene rule | PMID
Alcohol dehydrogenase 1 | NAD(+) + ethanol <-> NADH + acetaldehyde | cytosol | 1.1.1.1 | - | -
Pyruvate decarboxylase isozyme 1 | pyruvate -> acetaldehyde + CO2 | cytosol | 4.1.1.1 | - | -
Alcohol dehydrogenase 3, mitochondrial | NAD(+) + ethanol <-> NADH + acetaldehyde | mitochondria | 1.1.1.1 | - | -
D-lactate dehydrogenase [cytochrome] 1, mitochondrial | (R)-lactate + 2 ferricytochrome c -> pyruvate + 2 ferrocytochrome c | mitochondria | 1.1.2.4 | - | -
Dihydrolipoyl dehydrogenase, mitochondrial | NAD(+) + dihydrolipoamide -> NADH + lipoamide | mitochondria | 1.8.1.4 | - | -
Homocitrate synthase, cytosolic isozyme | acetyl-CoA + 2-oxoglutarate + H2O -> CoA + homocitrate | mitochondria | 2.3.3.14 | - | -
Acetyl-CoA hydrolase | acetyl-CoA + H2O -> CoA + acetate | cytosol | 3.1.2.1 | - | -
Acetyl-coenzyme A synthetase 1 | ATP + CoA + acetate -> AMP + acetyl-CoA + diphosphate | cytosol | 6.2.1.1 | - | -